AGORA2 Escherichia coli O104 H4 str 11 02281: ROS detoxification
Organism: Escherichia coli O104 H4 str 11 02281
3 reactions and 9 genes.

1. Superoxide Dismutase, EC 1.15.1.1
   2 H+ + 2 superoxide -> Hydrogen peroxide + O2  (cytosol)
   Genes: BAE61_RS13470 or (BAE61_RS12120 or WP_000007283.1) or BAE61_RS12070 or WP_001297064.1 or WP_001296937.1

2. hydrogen peroxide reductase (thioredoxin), EC 1.11.1.7
   Hydrogen peroxide + Reduced thioredoxin -> 2 H2O + Oxidized thioredoxin  (cytosol)
   Genes: BAE61_RS12770

3. Hydrogen-Peroxide:Hydrogen-Peroxide Oxidoreductase Ec:1.11.1.6
   2 Hydrogen peroxide -> 2 H2O + O2  (cytosol)
   Genes: (BAE61_RS23220 or BAE61_RS13680) or (BAE61_RS23220 or BAE61_RS13680)